One subsystem of 259315.0 (lanl/friendlyNets), a genome-scale metabolic model of uncultured Faecalibacterium sp.: 3 reactions and 1 gene.
The model file names no subsystems; reactions are grouped by the subsystem or pathway that their identifiers have in BiGG, VMH, KEGG or MetaCyc, so a group may be only a fragment of its pathway.

reaction | equation | compartment | EC | gene rule | PMID
adenosine 3',5'-bisphosphate,sulfite:oxidized-thioredoxin oxidoreductase (3'-phosphoadenosine-5'-phosphosulfate -forming) | 3-phosphoadenylylsulfate + trdrd -> Adenosine 3-5-bisphosphate + H+ + Sulfite + trdox | cytosol | 1.8.4.8 | SCH02856.1 | -
hydrogen-sulfide:flavocytochrome c oxidoreductase | 2 Cytochrome c3+ + H2S -> S + H+ + 2 Cytochrome c2+ | cytosol | 1.8.2.3 | - | -
rxn40040_c0 | 5 H2O + 8 Cytochrome c3+ + H2S2O3 -> 2 Sulfate + 11 H+ + 8 Cytochrome c2+ | cytosol | - | - | -

Subsystem: Sulfur metabolism